Pathway: Aminobenzoate degradation - Bradyrhizobium sp. BWA-3-5
KEGG pathway brab00627
Organism: Bradyrhizobium sp. BWA-3-5 (Prokaryotes > Bacteria > Alphaproteobacteria > Bradyrhizobium)
Derived from the reference map by orthology, which does not show that the pathway is active here.
Only part of this genome's gene assignments is listed here.
Class: Metabolism > Xenobiotics biodegradation and metabolism

## Reactions
- 4-Hydroxybenzoate => 4-Hydroxybenzoyl-CoA. ATP + 4-Hydroxybenzoate + CoA <=> AMP + Diphosphate + 4-Hydroxybenzoyl-CoA (R01300, EC 6.2.1.27). Catalysed by 4-hydroxybenzoate-CoA ligase: RX331_03155.
- Benzoate => Benzoyl-CoA. ATP + Benzoate + CoA <=> AMP + Diphosphate + Benzoyl-CoA (R01422, EC 6.2.1.25). Catalysed by 4-hydroxybenzoate-CoA ligase: RX331_03155.
- Benzonitrile => Benzamide. Benzonitrile + H2O <=> Benzamide (R05596, EC 4.2.1.84). Catalysed by nitrile hydratase subunit alpha: nthA (RX331_19310); nitrile hydratase subunit beta: nthB (RX331_19315).
- Benzamide => Benzoate. Benzamide + H2O <=> Benzoate + Ammonia (R05590, EC 3.5.1.4). Catalysed by amidase: RX331_29155, RX331_35040.
